Pyrimidine metabolism in an organism or community that the file does not name
Subsystem of Skeletal Muscle ['T3(81448)'] (ACabbia/tissueModels-distance), a genome-scale metabolic model of an organism or community that the file does not name. It holds 5 reactions and 4 genes.
The model file names no subsystems; reactions are grouped by the subsystem or pathway that their identifiers have in BiGG, VMH, KEGG or MetaCyc, so a group may be only a fragment of its pathway.

1. cytidylate kinase (CMP),nuclear, EC 2.7.4.14, 2.7.4.25
   ATP(4-) + CMP(2-) <=> ADP(3-) + CDP(3-)  (nucleus)
   Genes: HGNC:18170

2. deoxyuridine kinase (ATP:Deoxyuridine), mitochondrial, EC 2.7.1.145, 2.7.1.21
   ATP(4-) + 2'-deoxyuridine => ADP(3-) + dUMP(2-) + H+  (mitochondrion)
   Genes: HGNC:11831

3. dUTP diphosphatase, EC 3.6.1.-, 3.6.1.23, 3.6.1.9
   dUTP + H2O => dUMP(2-) + H+ + diphosphate(3-)  (mitochondrion)
   Genes: HGNC:3078 or HGNC:6176

4. dUTP diphosphatase, nuclear, EC 3.6.1.-, 3.6.1.23, 3.6.1.9
   dUTP + H2O => dUMP(2-) + H+ + diphosphate(3-)  (nucleus)
   Genes: HGNC:3078

5. thymidine kinase (ATP:thymidine), EC 2.7.1.145, 2.7.1.21
   ATP(4-) + thymidine => ADP(3-) + dTMP(2-) + H+  (mitochondrion)
   Genes: HGNC:11831

Genes: HGNC:18170, HGNC:11831, HGNC:3078, HGNC:6176